Folate metabolism in Escherichia coli P0304816 11
Subsystem of AGORA2 Escherichia coli P0304816 11, a genome-scale metabolic model of Escherichia coli P0304816 11, version 2.01. It holds 24 reactions and 19 genes.

- chorismate + L-glutamine → 4-amino-4-deoxychorismate + L-glutamate in the cytosol. 4-amino-4-deoxychorismate synthase (EC 2.6.1.85), encoded by 1116187.3.2418_22.peg or 1116187.3.4014_21.peg.
- 4-amino-4-deoxychorismate → 4-Aminobenzoate + H+ + Pyruvate in the cytosol. 4-aminobenzoate synthase (EC 4.1.3.38), encoded by 1116187.3.1616.peg.
- 2-Amino-4-hydroxy-6-hydroxymethyl-7,8-dihydropteridine + 4-Aminobenzoate → Dihydropteroate + H2O in the cytosol. dihydropteroate synthase (EC 2.5.1.15), encoded by ECP030481611_RS19845.
- ATP + Dihydropteroate + L-glutamate → ADP + 7,8-Dihydrofolate + H+ + phosphate in the cytosol. dihydrofolate synthase (EC 6.3.2.12), encoded by 1116187.3.2949_11_19.peg.
- 7,8-Dihydrofolate + NADP+ ⇌ Folate + NADPH in the cytosol. dihydrofolate reductase (EC 1.5.1.3), encoded by ECP030481611_RS11060 or ECP030481611_RS02395.
- 7,8-Dihydrofolate + H+ + NADPH ⇌ NADP+ + 5,6,7,8-Tetrahydrofolate in the cytosol. Dihydrofolate Reductase (EC 1.5.1.3), encoded by 1116187.3.441_12.peg.
- ATP + L-glutamate + 5,6,7,8-Tetrahydrofolate → ADP + H+ + phosphate + Tetrahydrofolyl-[Glu](2) in the cytosol. TetrahydrofolateL-glutamate gamma-ligase (ADP-forming) (EC 6.3.2.17), encoded by 1116187.3.2949_11_19.peg.
- 2-Amino-4-hydroxy-6-hydroxymethyl-7,8-dihydropteridine diphosphate + 4-Aminobenzoate → Dihydropteroate + Diphosphate in the cytosol. dihydropteroate synthase (EC 2.5.1.15), encoded by 1116187.3.3888.peg.
- 10-Formyltetrahydrofolate + ATP + 4 L-glutamate → 10-formyltetrahydrofolate-[Glu](5) + ADP + 3 H2O + H+ + phosphate in the cytosol. Folylpolyglutamate Synthetase (10Fthf) (EC 6.3.2.17), encoded by ECP030481611_RS15125 and ECP030481611_RS15125.
- 7,8-dihydroneopterin 3-triphosphate(4-) + 3 H2O → Dihydroneopterin + 2 H+ + 3 phosphate in the cytosol. alkaline phosphatase (Dihydroneopterin) (EC 3.1.3.1), encoded by ECP030481611_RS04280.
- Dihydroneopterin → 2-Amino-4-hydroxy-6-hydroxymethyl-7,8-dihydropteridine + glycolaldehyde in the cytosol. dihydroneopterin aldolase (EC 4.1.2.25), encoded by 1116187.3.3760_7.peg.
- 2-Amino-4-hydroxy-6-hydroxymethyl-7,8-dihydropteridine + ATP → 2-Amino-4-hydroxy-6-hydroxymethyl-7,8-dihydropteridine diphosphate + AMP + H+ in the cytosol. 2-amino-4-hydroxy-6-hydroxymethyldihydropteridine diphosphokinase (EC 2.7.6.3), encoded by 1116187.3.537.peg.
- meso-2,6-Diaminoheptanedioate + H2O + NADP+ ⇌ H+ + L-2-Amino-6-oxopimelate + NADPH + Ammonium in the cytosol. Meso-diaminopimelate D-dehydrogenase (EC 1.4.1.16), encoded by 1116187.3.3493.peg.
- 7,8-dihydroneopterin 3-triphosphate(4-) + H2O → Dihydroneopterin monophosphate + H+ + Diphosphate in the cytosol. Dihydroneopterin triphosphate pyrophosphatase (EC 3.6.1.-), no gene assigned.
- Dihydroneopterin monophosphate + H2O → Dihydroneopterin + phosphate in the cytosol. Dihydroneopterin monophosphate dephosphorylase (EC 3.6.1.-), no gene assigned.
- 5-formyltetrahydrofolate(2-) + ATP → ADP + 5,10-Methenyltetrahydrofolate + phosphate in the cytosol. 5-Formethyltetrahydrofolate Cyclo-Ligase (EC 6.3.3.2), encoded by ECP030481611_RS18385.
- H2O + 5,10-Methenyltetrahydrofolate ⇌ 10-Formyltetrahydrofolate + H+ in the cytosol. Methenyltetrahydrofolate Cyclohydrolase (EC 3.5.4.9), encoded by ECP030481611_RS05030 and ECP030481611_RS05030.
- 10-Formyltetrahydrofolate + H2O → Formate + H+ + 5,6,7,8-Tetrahydrofolate in the cytosol. formyltetrahydrofolate deformylase (EC 3.5.1.10), encoded by ECP030481611_RS09445.
- 5,10-Methylenetetrahydrofolate + NADP+ ⇌ 5,10-Methenyltetrahydrofolate + NADPH in the cytosol. Methylenetetrahydrofolate Dehydrogenase (NADP) (EC 1.5.1.5), encoded by ECP030481611_RS05030 and ECP030481611_RS05030.
- 5-Methyltetrahydrofolate + NADP+ ⇌ 2 H+ + 5,10-Methylenetetrahydrofolate + NADPH in the cytosol. methylenetetrahydrofolate reductase NADPH2 (EC 1.5.1.20), encoded by ECP030481611_RS23615.
- GTP + H2O → Formamidopyrimidine nucleoside triphosphate in the cytosol. GTP 7, 8-8, 9-Dihydrolase (EC 3.5.4.16), encoded by ECP030481611_RS14335.
- Formamidopyrimidine nucleoside triphosphate + H2O → 2,5-Diaminopyrimidine nucleoside triphosphate + Formate + H+ in the cytosol. Formamidopyrimidine Nucleoside Triphosphate 7, 8-8, 9-Dihydrolase (EC 3.5.4.16), encoded by ECP030481611_RS14335.
- 2,5-Diaminopyrimidine nucleoside triphosphate → 2,5-Diamino-6-(5-triphosphoryl-3,4-trihydroxy-2-oxopentyl)- amino-4-oxopyrimidine in the cytosol. GTP 7, 8-8, 9-Dihydrolase (EC 3.5.4.16), encoded by ECP030481611_RS14335.
- 7,8-dihydroneopterin 3-triphosphate(4-) + H2O → 2,5-Diamino-6-(5-triphosphoryl-3,4-trihydroxy-2-oxopentyl)- amino-4-oxopyrimidine in the cytosol. 2-Amino-4-Hydroxy-6- (Erythro-1, 2, 3-Trihydroxypropyl) Dihydropteridine Triphosphate 7, 8-8, 9-Dihydrolase (EC 3.5.4.16), encoded by ECP030481611_RS14335.